L_lactis_310 (DriesClose/Validation-PaRMMoSaHN): CDP-diacylglycerol biosynthesis III
Organism: an organism or community that the file does not name
34 reactions and 3 genes.

reaction | equation | compartment | EC | gene rule | PMID
sn-Glycerol-3-phosphate:NAD+ 2-oxidoreductase | H+ + NADH + Glycerone-phosphate -> NAD + Glycerol-3-phosphate | cytosol | 1.1.1.8 | MAHDIM_07610 | -
sn-Glycerol-3-phosphate:NADP+ 2-oxidoreductase | H+ + NADPH + Glycerone-phosphate -> NADP + Glycerol-3-phosphate | cytosol | 1.1.1.94 | MAHDIM_07610 | -
Acyl-CoA:2-acyl-sn-glycerol-3-phosphate O-acyltransferase | Acyl-CoA + 2-Acyl-sn-glycerol 3-phosphate -> H+ + CoA + 1,2-diacyl-sn-glycerol 3-phosphate | cytosol | 2.3.1.51 | MAHDIM_00875 | -
CTP:phosphatidate cytidyltransferase | CTP + 1,2-diacyl-sn-glycerol 3-phosphate <-> PPi + H+ + CDP-diacylglycerol | cytosol | 2.7.7.41 | MAHDIM_12135 | -
1-tetradecanoyl-sn-glycerol 3-phosphate O-acyltransferase (n-C12:0) | H+ + Dodecanoyl-ACP + 1-dodecanoyl-sn-glycerol 3-phosphate -> ACP + 1,2-didodecanoyl-sn-glycerol 3-phosphate | cytosol | 2.3.1.51 | MAHDIM_00875 | -
1-tetradecanoyl-sn-glycerol 3-phosphate O-acyltransferase (n-C14:0) | H+ + Myristoyl-ACP + 1-tetradecanoyl-sn-glycerol 3-phosphate <-> ACP + 1,2-ditetradecanoyl-sn-glycerol 3-phosphate | cytosol | 2.3.1.51 | MAHDIM_00875 | -
CDP-diacylglycerol synthetase (n-C14:0) | CTP + 1,2-ditetradecanoyl-sn-glycerol 3-phosphate -> PPi + H+ + CDP-1,2-ditetradecanoylglycerol | cytosol | 2.7.7.41 | MAHDIM_12135 | -
CDP-diacylglycerol synthetase (n-C12:0) | CTP + 1,2-didodecanoyl-sn-glycerol 3-phosphate -> PPi + H+ + CDP-1,2-didodecanoylglycerol | cytosol | 2.7.7.41 | MAHDIM_12135 | -
1-tetradec-7-enoyl-sn-glycerol 3-phosphate O-acyltransferase (n-C14:1) | Tetradecenoyl-ACP + 1-tetradec-7-enoyl-sn-glycerol 3-phosphate -> ACP + 1,2-ditetradec-7-enoyl-sn-glycerol 3-phosphate | cytosol | 2.3.1.51 | MAHDIM_00875 | -
CDP-diacylglycerol synthetase (n-C14:1) | CTP + 1,2-ditetradec-7-enoyl-sn-glycerol 3-phosphate -> PPi + H+ + CDP-1,2-ditetradec-7-enoylglycerol | cytosol | 2.7.7.41 | MAHDIM_12135 | -
1-hexadecanoyl-sn-glycerol 3-phosphate O-acyltransferase (n-C16:0) | Palmitoyl-ACP + 1-hexadecanoyl-sn-glycerol 3-phosphate -> ACP + 1,2-dihexadecanoyl-sn-glycerol 3-phosphate | cytosol | 2.3.1.51 | MAHDIM_00875 | -
CDP-diacylglycerol synthetase (n-C16:0) | CTP + 1,2-dihexadecanoyl-sn-glycerol 3-phosphate -> PPi + H+ + CDP-1,2-dihexadecanoylglycerol | cytosol | 2.7.7.41 | MAHDIM_12135 | -
1-hexadec-7-enoyl-sn-glycerol 3-phosphate O-acyltransferase (n-C16:1) | Hexadecenoyl-ACP + 1-hexadec-9-enoyl-sn-glycerol 3-phosphate -> ACP + 1,2-dihexadec-9-enoyl-sn-glycerol 3-phosphate | cytosol | 2.3.1.51 | MAHDIM_00875 | -
CDP-diacylglycerol synthetase (n-C16:1) | CTP + 1,2-dihexadec-9-enoyl-sn-glycerol 3-phosphate -> PPi + H+ + CDP-1,2-dihexadec-9-enoylglycerol | cytosol | 2.7.7.41 | MAHDIM_12135 | -
1-octadecanoyl-sn-glycerol 3-phosphate O-acyltransferase (n-C18:0) | H+ + Octadecanoyl-ACP + 1-octadecanoyl-sn-glycerol 3-phosphate -> ACP + 1,2-dioctadecanoyl-sn-glycerol 3-phosphate | cytosol | 2.3.1.51 | MAHDIM_00875 | -
CDP-diacylglycerol synthetase (n-C18:0) | CTP + 1,2-dioctadecanoyl-sn-glycerol 3-phosphate -> PPi + H+ + CDP-1,2-dioctadecanoylglycerol | cytosol | 2.7.7.41 | MAHDIM_12135 | -
1-octadec-7-enoyl-sn-glycerol 3-phosphate O-acyltransferase (n-C18:1) | Octadecenoyl-ACP + 1-octadec-11-enoyl-sn-glycerol 3-phosphate -> ACP + 1,2-dioctadec-11-enoyl-sn-glycerol 3-phosphate | cytosol | 2.3.1.51 | MAHDIM_00875 | -
CDP-diacylglycerol synthetase (n-C18:1) | CTP + 1,2-dioctadec-11-enoyl-sn-glycerol 3-phosphate -> PPi + H+ + CDP-1,2-dioctadec-11-enoylglycerol | cytosol | 2.7.7.41 | MAHDIM_12135 | -
palmitoyl-1-acylglycerol-3-phosphate O-acyltransferase | Palmitoyl-CoA + 1-hexadecanoyl-sn-glycerol 3-phosphate -> CoA + 1,2-dihexadecanoyl-sn-glycerol 3-phosphate | cytosol | 2.3.1.51 | MAHDIM_00875 | -
myristoyl-1-acylglycerol-3-phosphate O-acyltransferase | H+ + Myristoyl-CoA + 1-tetradecanoyl-sn-glycerol 3-phosphate -> CoA + 1,2-ditetradecanoyl-sn-glycerol 3-phosphate | cytosol | 2.3.1.51 | MAHDIM_00875 | -
stearoyl-1-acylglycerol-3-phosphate O-acyltransferase | H+ + strcoa + 1-octadecanoyl-sn-glycerol 3-phosphate -> CoA + 1,2-dioctadecanoyl-sn-glycerol 3-phosphate | cytosol | 2.3.1.51 | MAHDIM_00875 | -
isoheptadecanoyl-1-acylglycerol-3-phosphate O-acyltransferase | fa11coa + 1-isoheptadecanoyl-sn-glycerol 3-phosphate -> H+ + CoA + 1,2-diisoheptadecanoyl-sn-glycerol 3-phosphate | cytosol | 2.3.1.51 | MAHDIM_00875 | -
isoheptadecanoyl-phosphatidate cytidylyltransferase | CTP + 1,2-diisoheptadecanoyl-sn-glycerol 3-phosphate <-> PPi + H+ + CDP-1,2-diisoheptadecanoylglycerol | cytosol | 2.7.7.41 | MAHDIM_12135 | -
anteisoheptadecanoyl-1-acylglycerol-3-phosphate O-acyltransferase | fa12coa + 1-anteisoheptadecanoyl-sn-glycerol 3-phosphate -> H+ + CoA + 1,2-dianteisoheptadecanoyl-sn-glycerol 3-phosphate | cytosol | 2.3.1.51 | MAHDIM_00875 | -
anteisoheptadecanoyl-phosphatidate cytidylyltransferase | CTP + 1,2-dianteisoheptadecanoyl-sn-glycerol 3-phosphate <-> PPi + H+ + CDP-1,2-dianteisoheptadecanoylglycerol | cytosol | 2.7.7.41 | MAHDIM_12135 | -
isotetradecanoyl-1-acylglycerol-3-phosphate O-acyltransferase | fa1coa + 1-isotetradecanoyl-sn-glycerol 3-phosphate -> H+ + CoA + 1,2-diisotetradecanoyl-sn-glycerol 3-phosphate | cytosol | 2.3.1.51 | MAHDIM_00875 | -
isotetradecanoyl-phosphatidate cytidylyltransferase | CTP + 1,2-diisotetradecanoyl-sn-glycerol 3-phosphate <-> PPi + H+ + CDP-1,2-diisotetradecanoylglycerol | cytosol | 2.7.7.41 | MAHDIM_12135 | -
isopentadecanoyl-1-acylglycerol-3-phosphate O-acyltransferase | fa3coa + 1-isopentadecanoyl-sn-glycerol 3-phosphate -> H+ + CoA + 1,2-diisopentadecanoyl-sn-glycerol 3-phosphate | cytosol | 2.3.1.51 | MAHDIM_00875 | -
isopentadecanoyl-phosphatidate cytidylyltransferase | CTP + 1,2-diisopentadecanoyl-sn-glycerol 3-phosphate <-> PPi + H+ + CDP-1,2-diisopentadecanoylglycerol | cytosol | 2.7.7.41 | MAHDIM_12135 | -
anteisopentadecanoyl-1-acylglycerol-3-phosphate O-acyltransferase | fa4coa + 1-anteisopentadecanoyl-sn-glycerol 3-phosphate -> H+ + CoA + 1,2-dianteisopentadecanoyl-sn-glycerol 3-phosphate | cytosol | 2.3.1.51 | MAHDIM_00875 | -
anteisopentadecanoyl-phosphatidate cytidylyltransferase | CTP + 1,2-dianteisopentadecanoyl-sn-glycerol 3-phosphate <-> PPi + H+ + CDP-1,2-dianteisopentadecanoylglycerol | cytosol | 2.7.7.41 | MAHDIM_12135 | -
isohexadecanoyl-1-acylglycerol-3-phosphate O-acyltransferase | fa6coa + 1-isohexadecanoyl-sn-glycerol 3-phosphate -> H+ + CoA + 1,2-diisohexadecanoyl-sn-glycerol 3-phosphate | cytosol | 2.3.1.51 | MAHDIM_00875 | -
isohexadecanoyl-phosphatidate cytidylyltransferase | CTP + 1,2-diisohexadecanoyl-sn-glycerol 3-phosphate <-> PPi + H+ + CDP-1,2-diisohexadecanoylglycerol | cytosol | 2.7.7.41 | MAHDIM_12135 | -
CDP-2-O-(3'-hydroxy)geranyl-3-O-geranyl-sn-glycerol synthase | CTP + 2-O-(3’-hydroxy)geranyl-3-O-geranyl-sn-glycerol -> PPi + CDP-2-O-(3’-hydroxy)geranyl-3-O-geranyl-sn-glycerol | cytosol | 2.7.7.41 | MAHDIM_12135 | -

Genes: MAHDIM_07610, MAHDIM_12135, MAHDIM_00875